iAalg (maureencarey/paradigm): Cell Envelope Biosynthesis
Organism: an organism or community that the file does not name
25 reactions.
The model file names no subsystems; reactions are grouped by the subsystem or pathway that their identifiers have in BiGG, VMH, KEGG or MetaCyc, so a group may be only a fragment of its pathway.

reaction | equation | compartment | EC | gene rule | PMID
Acyl-[acyl-carrier-protein] synthetase  (n-C18:1) | Acyl carrier protein + ATP + Octadecenoate (n-C18:1) → AMP + Cis-octadec-11-enoyl-[acyl-carrier protein] (n-C18:1) + Diphosphate | cytoplasm | - | - | -
Acyl-[acyl-carrier-protein] synthetase  (n-C18:0) | Acyl carrier protein + ATP + Octadecanoate (n-C18:0) → AMP + Octadecanoyl-ACP (n-C18:0ACP) + Diphosphate | cytoplasm | 6.2.1.20 | - | -
Acyl-[acyl-carrier-protein] synthetase  (n-C8:0) | Acyl carrier protein + ATP + Octanoate (n-C8:0) → AMP + Octanoyl-ACP (n-C8:0ACP) + Diphosphate | cytoplasm | 6.2.1. | - | -
Mannose-1-phosphate guanylyltransferase (GDP) | GDP + H+ + D-Mannose 1-phosphate → GDP-D-mannose + Phosphate | cytoplasm | 2.7.7.22 | - | -
Acyl-[acyl-carrier-protein] synthetase (n-C14:0) | Acyl carrier protein + ATP + Tetradecanoate (n-C14:0) → AMP + Myristoyl-ACP (n-C14:0ACP) + Diphosphate | cytoplasm | 6.2.1.20 | - | -
Acyl-[acyl-carrier-protein] synthetase  (n-C16:0) | Acyl carrier protein + ATP + Hexadecanoate (n-C16:0) → AMP + Palmitoyl-ACP (n-C16:0ACP) + Diphosphate | cytoplasm | 6.2.1.20 | - | -
Acyl-[acyl-carrier-protein] synthetase  (n-C16:1) | Acyl carrier protein + ATP + Hexadecenoate (n-C16:1) → AMP + Cis-hexadec-9-enoyl-[acyl-carrier protein] (n-C16:1) + Diphosphate | cytoplasm | - | - | -
Acyl-[acyl-carrier-protein] synthetase  (n-C12:0) | Acyl carrier protein + ATP + Dodecanoate (n-C12:0) → AMP + Dodecanoyl-ACP (n-C12:0ACP) + Diphosphate | cytoplasm | 6.2.1. | - | -
UTP-glucose-1-phosphate uridylyltransferase (irreversible) | D-Glucose 1-phosphate + H+ + UTP → Diphosphate + UDPglucose | cytoplasm | 2.7.7.9, 2.7.7.64 | - | -
Phosphoglucosamine mutase | D-Glucosamine 1-phosphate → D-Glucosamine 6-phosphate | cytoplasm | 5.4.2.10 | - | -
UDP-N-acetylglucosamine diphosphorylase | N-Acetyl-D-glucosamine 1-phosphate + H+ + UTP → Diphosphate + UDP-N-acetyl-D-glucosamine | cytoplasm | 2.7.7.23 | - | -
Acyl-[acyl-carrier-protein] synthetase  (n-C14:1) | Acyl carrier protein + ATP + Tetradecenoate (n-C14:1) → AMP + Diphosphate + Cis-tetradec-7-enoyl-[acyl-carrier protein] (n-C14:1) | cytoplasm | 6.2.1.20 | - | -
Acyl-[acyl-carrier-protein] synthetase  (n-C10:0) | Acyl carrier protein + ATP + Decanoate (n-C10:0) → AMP + Decanoyl-ACP (n-C10:0ACP) + Diphosphate | cytoplasm | 6.2.1.20 | - | -
Glutamine-fructose-6-phosphate transaminase | D-Fructose 6-phosphate + L-Glutamine → D-Glucosamine 6-phosphate + L-Glutamate | cytoplasm | 2.6.1.16 | - | -
Fatty-acid-CoA ligase (tetradecanoate transport via vectoral Co-A coupling) | ATP [cytoplasm] + CoA [cytoplasm] + H+ [extracellular] + Tetradecanoate (n-C14:0) [extracellular] → AMP [cytoplasm] + H+ [cytoplasm] + Diphosphate [cytoplasm] + Tetradecanoyl-CoA (n-C14:0CoA) [cytoplasm] | several | - | - | -
Fatty-acid-CoA ligase (tetradecenoate transport via vectoral Co-A coupling) | ATP [cytoplasm] + CoA [cytoplasm] + H+ [extracellular] + Tetradecenoate (n-C14:1) [extracellular] → AMP [cytoplasm] + H+ [cytoplasm] + Diphosphate [cytoplasm] + Tetradecenoyl-CoA (n-C14:1CoA) [cytoplasm] | several | - | - | -
Fatty-acid-CoA ligase (hexadecanoate transport via vectoral Co-A coupling) | ATP [cytoplasm] + CoA [cytoplasm] + H+ [extracellular] + Hexadecanoate (n-C16:0) [extracellular] → AMP [cytoplasm] + H+ [cytoplasm] + Palmitoyl-CoA (n-C16:0CoA) [cytoplasm] + Diphosphate [cytoplasm] | several | - | - | -
Fatty-acid-CoA ligase (octadecenoate transport via vectoral Co-A coupling) | ATP [cytoplasm] + CoA [cytoplasm] + H+ [extracellular] + Octadecenoate (n-C18:1) [extracellular] → AMP [cytoplasm] + H+ [cytoplasm] + Octadecenoyl-CoA (n-C18:1CoA) [cytoplasm] + Diphosphate [cytoplasm] | several | - | - | -
Fatty-acid-CoA ligase (hexanoate transport via vectoral Co-A coupling) | ATP [cytoplasm] + CoA [cytoplasm] + H+ [extracellular] + Hexanoate (n-C6:0) [extracellular] → AMP [cytoplasm] + H+ [cytoplasm] + Hexanoyl-CoA (n-C6:0CoA) [cytoplasm] + Diphosphate [cytoplasm] | several | - | - | -
Fatty-acid-CoA ligase (dodecanoate transport via vectoral Co-A coupling) | ATP [cytoplasm] + CoA [cytoplasm] + Dodecanoate (n-C12:0) [extracellular] + H+ [extracellular] → AMP [cytoplasm] + Dodecanoyl-CoA (n-C12:0CoA) [cytoplasm] + H+ [cytoplasm] + Diphosphate [cytoplasm] | several | - | - | -
Fatty-acid-CoA ligase (octanoate transport via vectoral Co-A coupling) | ATP [cytoplasm] + CoA [cytoplasm] + H+ [extracellular] + Octanoate (n-C8:0) [extracellular] → AMP [cytoplasm] + H+ [cytoplasm] + Octanoyl-CoA (n-C8:0CoA) [cytoplasm] + Diphosphate [cytoplasm] | several | - | - | -
Fatty-acid-CoA ligase (decanoate transport via vectoral Co-A coupling) | ATP [cytoplasm] + CoA [cytoplasm] + Decanoate (n-C10:0) [extracellular] + H+ [extracellular] → AMP [cytoplasm] + Decanoyl-CoA (n-C10:0CoA) [cytoplasm] + H+ [cytoplasm] + Diphosphate [cytoplasm] | several | - | - | -
Fatty-acid-CoA ligase (hexadecenoate transport via vectoral Co-A coupling) | ATP [cytoplasm] + CoA [cytoplasm] + H+ [extracellular] + Hexadecenoate (n-C16:1) [extracellular] → AMP [cytoplasm] + H+ [cytoplasm] + Hexadecenoyl-CoA (n-C16:1CoA) [cytoplasm] + Diphosphate [cytoplasm] | several | - | - | -
Fatty-acid-CoA ligase (octadecanoate transport via vectoral Co-A coupling) | ATP [cytoplasm] + CoA [cytoplasm] + H+ [extracellular] + Octadecanoate (n-C18:0) [extracellular] → AMP [cytoplasm] + H+ [cytoplasm] + Diphosphate [cytoplasm] + Stearoyl-CoA (n-C18:0CoA) [cytoplasm] | several | - | - | -
Ethanolamine ammonia-lyase | Ethanolamine → Acetaldehyde + Ammonium | cytoplasm | 4.3.1.7 | - | -